Path2Models BMID000000141418: Pyrimidine metabolism
Organism: Dehalococcoides ethenogenes (strain 195)
51 reactions and 55 genes.
The model assigns no subsystems; reactions are grouped by the KEGG pathway of their KEGG reaction, so a group may be only a fragment of its pathway. Arrows are two-way because the pipeline did not curate directions.

reaction | equation | compartment | EC | gene rule | PMID
MNXR56029_i: ATP:UMP phosphotransferase | UDP + ADP <-> ATP + UMP(2-) | intracellular | 2.7.4.14, 2.7.4.22, 2.7.4.25, 2.7.4.4 | pyrH or MetaCyc_GJNF_375_MONOMER | -
MNXR56037_i: UMP:diphosphate phospho-alpha-D-ribosyltransferase | uracil + 5-phosphoribosyl diphosphate <-> diphosphate(3-) + UMP(2-) | intracellular | 2.4.2.9 | pyrR or MetaCyc_GJNF_1199_MONOMER | -
MNXR55810_i: Orotidine-5'-phosphate:diphosphate phospho-alpha-D-ribosyl-transferase | orotate + 5-phosphoribosyl diphosphate <-> diphosphate(3-) + orotidine 5'-phosphate(3-) | intracellular | 2.4.2.10 | pyrE or MetaCyc_GJNF_1194_MONOMER | -
MNXR3967_i: orotidine-5'-phosphate carboxy-lyase (UMP-forming) | H(+) + orotidine 5'-phosphate(3-) <-> CO(2) + UMP(2-) | intracellular | 4.1.1.23 | pyrF or MetaCyc_GJNF_13_MONOMER | -
MNXR3875_i: Uridine 5'-monophosphate phosphohydrolase | H2O + UMP(2-) <-> uridine + phosphate | intracellular | 3.1.3.1, 3.1.3.2, 3.1.3.25, 3.1.3.31, 3.1.3.5, 3.1.4.16 | surE | -
MNXR1374_i: Cytidine aminohydrolase | H(+) + H2O + cytidine <-> NH4(+) + uridine | intracellular | 3.5.4.5 | MetaCyc_GJNF_413_MONOMER | -
MNXR1317_i: UTP:ammonia ligase (ADP-forming) | 2 H(+) + CTP(3-) + ADP + phosphate <-> UTP (3-) + NH4(+) + ATP | intracellular | 6.3.4.2 | DET_RS07210 | -
MNXR1461_i: dCMP aminohydrolase | H(+) + H2O + dCMP(2-) <-> NH4(+) + dUMP | intracellular | 3.5.4.12, 3.5.4.14 | DET_RS02270 or MetaCyc_GJNF_413_MONOMER | -
MNXR16754_i: 5,10-methylenetetrahydrofolate,NADPH:dUMP C-methyltransferase | H(+) + (6R)-5,10-methylenetetrahydrofolate + dUMP + NADPH <-> dTMP + NADP(+) + (6S)-5,6,7,8-tetrahydrofolate | intracellular | 2.1.1.148 | thyX or MetaCyc_GJNF_1490_MONOMER | -
MNXR5095_i: 5,10-Methylenetetrahydrofolate:dUMP C-methyltransferase | (6R)-5,10-methylenetetrahydrofolate + dUMP <-> dTMP + dihydrofolate(2-) | intracellular | 2.1.1.45 | DET_RS04250 or MetaCyc_GJNF_820_MONOMER | -
MNXR55303_i: ATP:dTMP phosphotransferase | dTDP + ADP <-> dTMP + ATP | intracellular | 2.7.4.12, 2.7.4.9 | tmk or MetaCyc_GJNF_779_MONOMER | -
MNXR3878_i: Thymidylate 5'-phosphohydrolase | H2O + dTMP <-> thymidine + phosphate | intracellular | 3.1.3.35, 3.1.3.5 | surE | -
MNXR5091_i: ATP:thymidine 5'-phosphotransferase | H(+) + dTMP + ADP <-> ATP + thymidine | intracellular | 2.7.1.21 | - | -
MNXR5093_i: thymidine:phosphate deoxy-alpha-D-ribosyltransferase | thymidine + phosphate <-> thymine + 2-deoxy-alpha-D-ribose 1-phosphate(2-) | intracellular | 2.4.2.2, 2.4.2.4 | - | -
MNXR5117_i: NADPH:oxidized-thioredoxin oxidoreductase | H(+) + thioredoxin disulfide + NADPH <-> thioredoxin + NADP(+) | intracellular | 1.6.4.5, 1.8.1.9 | trxB or MetaCyc_GJNF_542_MONOMER | -
MNXR55892_i: 2'-Deoxyuridine 5'-diphosphate:oxidized-thioredoxin 2'-oxidoreductase | thioredoxin + UDP <-> thioredoxin disulfide + H2O + dUDP | intracellular | 1.17.4.1 | DET_RS01390 or DET_RS01945 or DET_RS03290 or MetaCyc_GJNF_244_MONOMER or MetaCyc_GJNF_345_MONOMER or MetaCyc_GJNF_624_MONOMER | -
MNXR55763_i: ATP:dUDP phosphotransferase | H(+) + ATP + dUDP <-> dUTP(3-) + ADP | intracellular | 2.7.4.6 | ndk | -
MNXR1816_i: dUTP nucleotidohydrolase | H2O + dUTP(3-) <-> H(+) + diphosphate(3-) + dUMP | intracellular | 3.6.1.19, 3.6.1.23 | DET_RS02280 or DET_RS06320 or MetaCyc_GJNF_415_MONOMER | -
MNXR56041_i: ATP:dUMP phosphotransferase | dUDP + ADP <-> dUMP + ATP | intracellular | 2.7.4.14, 2.7.4.22, 2.7.4.25, 2.7.4.4, 2.7.4.9, 2.7.4.- | tmk | -
MNXR59158_i: UTP:RNA uridylyltransferase | diphosphate(3-) + A 3'-phosphopolynucleotide <-> UTP (3-) + A 3'-phosphopolynucleotide | intracellular | 2.7.7.48, 2.7.7.52, 2.7.7.6 | DET_RS02690 or rpoB or rpoC | -
MNXR59153_i: polyribonucleotide:phosphate uridylyltransferase | UDP + A 3'-phosphopolynucleotide <-> A 3'-phosphopolynucleotide + phosphate | intracellular | 2.7.7.8 | DET_RS05045 | -
MNXR59157_i: CTP:RNA cytidylyltransferase (DNA-directed) | A 3'-phosphopolynucleotide + CTP(3-) <-> diphosphate(3-) + A 3'-phosphopolynucleotide | intracellular | 2.7.7.48, 2.7.7.6 | DET_RS02690 or rpoB or rpoC | -
MNXR59155_i: polyribonucleotide:phosphate cytidylyltransferase | CDP + A 3'-phosphopolynucleotide <-> A 3'-phosphopolynucleotide + phosphate | intracellular | 2.7.7.8 | DET_RS05045 | -
MNXR14584_i: Deoxycytidine triphosphate:DNA deoxynucleotidyltransferase (DNA-directed) | diphosphate(3-) + DNA <-> dCTP(3-) + DNA | intracellular | 2.7.7.7 | holA or DET_RS02860 or dnaX or dnaN or polA or DET_RS07505 | -
MNXR55764_i: ATP:dCDP phosphotransferase | H(+) + ATP + dCDP <-> dCTP(3-) + ADP | intracellular | 2.7.4.6 | ndk or MetaCyc_GJNF_394_MONOMER | -
MNXR1475_i: dCTP aminohydrolase | H(+) + H2O + dCTP(3-) <-> NH4(+) + dUTP(3-) | intracellular | 3.5.4.13, 3.5.4.14 | MetaCyc_GJNF_415_MONOMER | -
MNXR1306_i: Cytosine aminohydrolase | H(+) + H2O + cytosine <-> NH4(+) + uracil | intracellular | 3.5.4.1 | - | -
MNXR4548_i: Uridine:phosphate alpha-D-ribosyltransferase | uridine + phosphate <-> uracil + alpha-D-ribose 1-phosphate(2-) | intracellular | 2.4.2.2, 2.4.2.3 | - | -
MNXR56054_i: uracil hydro-lyase (adding D-ribose 5-phosphate;pseudouridine-5'-phosphate-forming) | H2O + pseudouridine 5'-phosphate(2-) <-> uracil + D-ribose 5-phosphate | intracellular | 3.2.-.-, 4.2.1.70 | MetaCyc_GJNF_504_MONOMER or MetaCyc_GJNF_982_MONOMER | -
MNXR14585_i: deoxythymidine triphosphate:DNA deoxynucleotidyltransferase (DNA-directed) | diphosphate(3-) + DNA <-> dTTP(3-) + DNA | intracellular | 2.7.7.7 | holA or DET_RS02860 or dnaX or dnaN or polA or DET_RS07505 | -
MNXR55761_i: ATP:dTDP phosphotransferase | H(+) + dTDP + ATP <-> dTTP(3-) + ADP | intracellular | 2.7.4.6 | ndk or MetaCyc_GJNF_394_MONOMER | -
MNXR3903_i: Uridine triphosphate pyrophosphohydrolase | H(+) + diphosphate(3-) + UMP(2-) <-> UTP (3-) + H2O | intracellular | 3.1.3.31, 3.1.4.1, 3.6.1.19, 3.6.1.23, 3.6.1.8, 3.6.1.9 | DET_RS06320 | -
MNXR55759_i: ATP:UDP phosphotransferase | H(+) + UDP + ATP <-> UTP (3-) + ADP | intracellular | 2.7.4.6 | ndk or MetaCyc_GJNF_394_MONOMER | -
MNXR32700_i: UTP:L-glutamine amido-ligase (ADP-forming) | 2 H(+) + CTP(3-) + ADP + L-glutamate + phosphate <-> UTP (3-) + H2O + ATP + L-glutamine zwitterion | intracellular | 6.3.4.2 | DET_RS07210 or MetaCyc_GJNF_1411_MONOMER | -
MNXR33037_i: hydrogen-carbonate:L-glutamine amido-ligase (ADP-forming, carbamate-phosphorylating) | H2O + 2 ATP + L-glutamine zwitterion + bicarbonate <-> 2 H(+) + carbamoyl phosphate(2-) + 2 ADP + L-glutamate + phosphate | intracellular | 6.3.5.5 | carA or carB or MetaCyc_GJNF_1202_MONOMER or MetaCyc_GJNF_1203_MONOMER | -
MNXR856_i: carbamoyl-phosphate:L-aspartate carbamoyltransferase | H(+) + N-carbamoyl-L-aspartate(2-) + phosphate <-> carbamoyl phosphate(2-) + L-aspartate(1-) | intracellular | 2.1.3.2 | DET_RS06185 or MetaCyc_GJNF_1200_MONOMER | -
MNXR55890_i: 2'-Deoxycytidine diphosphate:oxidized-thioredoxin 2'-oxidoreductase | thioredoxin + CDP <-> thioredoxin disulfide + H2O + dCDP | intracellular | 1.17.4.1 | DET_RS01390 or DET_RS01945 or DET_RS03290 | -
MNXR5306_i: ATP:uridine 5'-phosphotransferase | H(+) + ADP + UMP(2-) <-> uridine + ATP | intracellular | 2.7.1.48 | - | -
MNXR56043_i: GTP:uridine 5'-phosphotransferase | H(+) + uridine + GTP <-> H(+) + GDP(2-) + UMP(2-) | intracellular | 2.7.1.48 | - | -
MNXR55181_i: GTP:cytidine 5'-phosphotransferase | H(+) + cytidine + GTP <-> H(+) + GDP(2-) + CMP | intracellular | 2.7.1.-, 2.7.1.48 | - | -
MNXR9364_i: (S)-dihydroorotate:fumarate oxidoreductase | orotate + succinate(2-) <-> (S)-dihydroorotate + fumarate(2-) | intracellular | 1.3.98.1 | DET_RS07025 | -
MNXR1576_i: (S)-dihydroorotate amidohydrolase | H2O + (S)-dihydroorotate <-> H(+) + N-carbamoyl-L-aspartate(2-) | intracellular | 3.5.2.3 | DET_RS06190 or MetaCyc_GJNF_1201_MONOMER | -
MNXR59294_i: (S)-dihydroorotate:quinone oxidoreductase | orotate + a quinol <-> a quinone + (S)-dihydroorotate | intracellular | 1.3.5.2 | DET_RS07025 | -
MNXR5700_i: (S)-dihydroorotate:NAD+ oxidoreductase | H(+) + NADH(2-) + orotate <-> (S)-dihydroorotate + NAD(+) | intracellular | 1.3.1.14, 1.3.3.2, 1.3.99.11 | DET_RS07025 or MetaCyc_GJNF_1204_MONOMER or MetaCyc_GJNF_1373_MONOMER | -
MNXR3877_i: Cytidine-5'-monophosphate phosphohydrolase | H2O + CMP <-> cytidine + phosphate | intracellular | 3.1.3.1, 3.1.3.2, 3.1.3.5 | surE | -
MNXR1376_i: ATP:cytidine 5'-phosphotransferase | H(+) + CMP + ADP <-> ATP + cytidine | intracellular | 2.7.1.-, 2.7.1.48, 2.7.1.76 | - | -
MNXR3876_i: 2'-Deoxycytidine 5'-monophosphate phosphohydrolase | H2O + dCMP(2-) <-> 2'-deoxycytidine + phosphate | intracellular | 3.1.3.-, 3.1.3.5 | surE | -
MNXR8046_i: ATP:pseudouridine 5'-phosphotransferase | H(+) + pseudouridine 5'-phosphate(2-) + ADP <-> ATP + pseudouridine | intracellular | 2.7.1.83 | - | -
MNXR55760_i: ATP:CDP phosphotransferase | H(+) + CDP + ATP <-> CTP(3-) + ADP | intracellular | 2.7.4.3, 2.7.4.6 | ndk or MetaCyc_GJNF_394_MONOMER | -
MNXR55788_i: CTP phosphohydrolase | H2O + CTP(3-) <-> H(+) + CDP + phosphate | intracellular | 3.1.3.2, 3.1.3.8, 3.1.4.16, 3.1.4.37, 3.6.1.15, 3.6.1.28, 3.6.1.3, 3.6.1.5, 3.6.1.6, 3.6.1.9, 3.6.3.44, 3.6.4.1, 3.6.4.12, 3.6.4.13, 3.6.4.2, 3.6.4.8, 3.6.4.9 | - | -
MNXR55182_i: ATP:CMP phosphotransferase | CDP + ADP <-> ATP + CMP | intracellular | 2.7.4.14, 2.7.4.25, 2.7.4.3 | - | -

Genes: DET_RS01390, DET_RS01945, DET_RS03290, MetaCyc_GJNF_244_MONOMER, MetaCyc_GJNF_345_MONOMER, MetaCyc_GJNF_624_MONOMER, pyrH, MetaCyc_GJNF_375_MONOMER, thyX, MetaCyc_GJNF_1490_MONOMER, carA, carB, MetaCyc_GJNF_1202_MONOMER, MetaCyc_GJNF_1203_MONOMER, DET_RS06185, MetaCyc_GJNF_1200_MONOMER, DET_RS06190, MetaCyc_GJNF_1201_MONOMER, DET_RS07025, pyrE, MetaCyc_GJNF_1194_MONOMER, DET_RS05045, DET_RS02690, rpoB, rpoC, ndk, MetaCyc_GJNF_394_MONOMER, DET_RS07210, MetaCyc_GJNF_1411_MONOMER, pyrR, MetaCyc_GJNF_1199_MONOMER, surE, trxB, MetaCyc_GJNF_542_MONOMER, holA, DET_RS02860, dnaX, dnaN, polA, DET_RS07505, DET_RS02270, MetaCyc_GJNF_413_MONOMER, DET_RS02280, DET_RS06320, MetaCyc_GJNF_415_MONOMER, tmk, DET_RS04250, MetaCyc_GJNF_820_MONOMER, MetaCyc_GJNF_779_MONOMER, pyrF, MetaCyc_GJNF_13_MONOMER, MetaCyc_GJNF_1204_MONOMER, MetaCyc_GJNF_1373_MONOMER, MetaCyc_GJNF_504_MONOMER, MetaCyc_GJNF_982_MONOMER